Pathway: Metabolic pathways - Bombus affinis (rusty patched bumble bee) (part 2 of 9)
KEGG pathway baff01100
Organism: Bombus affinis (rusty patched bumble bee) (Eukaryotes > Animals > Insects > Hymenoptera)
Projected from a reference pathway through KEGG orthologs, so not all of it need apply to this organism.

## Glycolysis (Embden-Meyerhof pathway), glucose => pyruvate (module M00001, complete in this genome)
1. alpha-D-Glucose <=> alpha-D-Glucose 6-phosphate. ATP + alpha-D-Glucose <=> ADP + alpha-D-Glucose 6-phosphate (R01786, EC 2.7.1.1). Catalysed by hexokinase: 126914055, Hex-A (126924451). Alternatively: alpha-D-Glucose + ADP <=> alpha-D-Glucose 6-phosphate + AMP (R09085, EC 2.7.1.147). Catalysed by ADP-dependent glucokinase: 126917631.
2. alpha-D-Glucose 6-phosphate <=> D-Fructose 6-phosphate. Reaction R13199 (Pgi), as in step 9 of module M00004.
3. D-Fructose 6-phosphate <=> D-Fructose 1,6-bisphosphate. ATP + D-Fructose 6-phosphate <=> ADP + D-Fructose 1,6-bisphosphate (R00756, EC 2.7.1.11). Catalysed by 6-phosphofructokinase 1: Pfk (126928764).
4. D-Fructose 1,6-bisphosphate <=> Glycerone phosphate + D-Glyceraldehyde 3-phosphate (R01068, EC 4.1.2.13). Catalysed by fructose-bisphosphate aldolase, class I: Ald1 (126915387), 126915389.
5. Glycerone phosphate <=> D-Glyceraldehyde 3-phosphate. D-Glyceraldehyde 3-phosphate <=> Glycerone phosphate (R01015, EC 5.3.1.1). Catalysed by triosephosphate isomerase (TIM): Tpi (126921113).
6. D-Glyceraldehyde 3-phosphate <=> 3-Phospho-D-glyceroyl phosphate. D-Glyceraldehyde 3-phosphate + Orthophosphate + NAD+ <=> 3-Phospho-D-glyceroyl phosphate + NADH + H+ (R01061, EC 1.2.1.12). Catalysed by glyceraldehyde 3-phosphate dehydrogenase (phosphorylating): 126923186, 126923191.
7. 3-Phospho-D-glyceroyl phosphate <=> 3-Phospho-D-glycerate. ATP + 3-Phospho-D-glycerate <=> ADP + 3-Phospho-D-glyceroyl phosphate (R01512, EC 2.7.2.3). Catalysed by phosphoglycerate kinase: Pgk (126921000).
8. 3-Phospho-D-glycerate <=> 2-Phospho-D-glycerate. 2-Phospho-D-glycerate <=> 3-Phospho-D-glycerate (R01518, EC 5.4.2.11). Catalysed by 2,3-bisphosphoglycerate-dependent phosphoglycerate mutase: Pglym78 (126923903).
9. 2-Phospho-D-glycerate <=> Phosphoenolpyruvate. 2-Phospho-D-glycerate <=> Phosphoenolpyruvate + H2O (R00658, EC 4.2.1.11). Catalysed by enolase 1/2/3: 126920692, Eno (126922836).
10. Phosphoenolpyruvate <=> Pyruvate. ATP + Pyruvate <=> ADP + Phosphoenolpyruvate (R00200, EC 2.7.1.40). Catalysed by pyruvate kinase: 126914209, 126914212.

## De novo purine biosynthesis, PRPP + glutamine => IMP (module M00048, complete in this genome)
1. 5-Phospho-alpha-D-ribose 1-diphosphate + L-Glutamine <=> 5-Phosphoribosylamine. 5-Phosphoribosylamine + Diphosphate + L-Glutamate <=> L-Glutamine + 5-Phospho-alpha-D-ribose 1-diphosphate + H2O (R01072, EC 2.4.2.14). Catalysed by amidophosphoribosyltransferase: 126916401.
2. 5-Phosphoribosylamine <=> 5'-Phosphoribosylglycinamide. ATP + 5-Phosphoribosylamine + Glycine <=> ADP + Orthophosphate + 5'-Phosphoribosylglycinamide (R04144, EC 6.3.4.13). Catalysed by phosphoribosylamine--glycine ligase / phosphoribosylglycinamide formyltransferase / phosphoribosylformylglycinamidine cyclo-ligase: Gart (126916910).
3. 5'-Phosphoribosylglycinamide <=> 5'-Phosphoribosyl-N-formylglycinamide. 10-Formyltetrahydrofolate + 5'-Phosphoribosylglycinamide <=> Tetrahydrofolate + 5'-Phosphoribosyl-N-formylglycinamide (R04325, EC 2.1.2.2). Catalysed by phosphoribosylamine--glycine ligase / phosphoribosylglycinamide formyltransferase / phosphoribosylformylglycinamidine cyclo-ligase: Gart.
4. 5'-Phosphoribosyl-N-formylglycinamide <=> 2-(Formamido)-N1-(5'-phosphoribosyl)acetamidine. ATP + 5'-Phosphoribosyl-N-formylglycinamide + L-Glutamine + H2O <=> ADP + Orthophosphate + 2-(Formamido)-N1-(5'-phosphoribosyl)acetamidine + L-Glutamate (R04463, EC 6.3.5.3). Catalysed by phosphoribosylformylglycinamidine synthase: Pfas (126920823).
5. 2-(Formamido)-N1-(5'-phosphoribosyl)acetamidine <=> Aminoimidazole ribotide. ATP + 2-(Formamido)-N1-(5'-phosphoribosyl)acetamidine <=> ADP + Orthophosphate + Aminoimidazole ribotide (R04208, EC 6.3.3.1). Catalysed by phosphoribosylamine--glycine ligase / phosphoribosylglycinamide formyltransferase / phosphoribosylformylglycinamidine cyclo-ligase: Gart.
6. Aminoimidazole ribotide <=> 5-Carboxyamino-1-(5-phospho-D-ribosyl)imidazole. Reaction R07404. No gene is listed for this step.
7. 5-Carboxyamino-1-(5-phospho-D-ribosyl)imidazole <=> 1-(5-Phospho-D-ribosyl)-5-amino-4-imidazolecarboxylate. Reaction R07405. No gene is listed for this step.
- Alternative to steps 6-7: Aminoimidazole ribotide <=> 1-(5-Phospho-D-ribosyl)-5-amino-4-imidazolecarboxylate. 1-(5-Phospho-D-ribosyl)-5-amino-4-imidazolecarboxylate <=> Aminoimidazole ribotide + CO2 (R04209, EC 4.1.1.21). Catalysed by phosphoribosylaminoimidazole carboxylase / phosphoribosylaminoimidazole-succinocarboxamide synthase: Paics (126916404).
8. 1-(5-Phospho-D-ribosyl)-5-amino-4-imidazolecarboxylate <=> 1-(5'-Phosphoribosyl)-5-amino-4-(N-succinocarboxamide)-imidazole. ATP + 1-(5-Phospho-D-ribosyl)-5-amino-4-imidazolecarboxylate + L-Aspartate <=> ADP + Orthophosphate + 1-(5'-Phosphoribosyl)-5-amino-4-(N-succinocarboxamide)-imidazole (R04591, EC 6.3.2.6). Catalysed by phosphoribosylaminoimidazole carboxylase / phosphoribosylaminoimidazole-succinocarboxamide synthase: Paics.
9. 1-(5'-Phosphoribosyl)-5-amino-4-(N-succinocarboxamide)-imidazole <=> 1-(5'-Phosphoribosyl)-5-amino-4-imidazolecarboxamide. 1-(5'-Phosphoribosyl)-5-amino-4-(N-succinocarboxamide)-imidazole <=> Fumarate + 1-(5'-Phosphoribosyl)-5-amino-4-imidazolecarboxamide (R04559, EC 4.3.2.2). Catalysed by adenylosuccinate lyase: Adsl (126923071).
10. 1-(5'-Phosphoribosyl)-5-amino-4-imidazolecarboxamide <=> 1-(5'-Phosphoribosyl)-5-formamido-4-imidazolecarboxamide. 10-Formyltetrahydrofolate + 1-(5'-Phosphoribosyl)-5-amino-4-imidazolecarboxamide <=> Tetrahydrofolate + 1-(5'-Phosphoribosyl)-5-formamido-4-imidazolecarboxamide (R04560, EC 2.1.2.3). Catalysed by phosphoribosylaminoimidazolecarboxamide formyltransferase / IMP cyclohydrolase: 126920011.
11. 1-(5'-Phosphoribosyl)-5-formamido-4-imidazolecarboxamide <=> IMP. IMP + H2O <=> 1-(5'-Phosphoribosyl)-5-formamido-4-imidazolecarboxamide (R01127, EC 3.5.4.10). Catalysed by phosphoribosylaminoimidazolecarboxamide formyltransferase / IMP cyclohydrolase: 126920011.

## Leucine degradation, leucine => acetoacetate + acetyl-CoA (module M00036, complete in this genome)
1. L-Leucine <=> 4-Methyl-2-oxopentanoate. L-Leucine + 2-Oxoglutarate <=> 4-Methyl-2-oxopentanoate + L-Glutamate (R01090, EC 2.6.1.42). Catalysed by branched-chain amino acid aminotransferase: Bcat (126915117).
2. 4-Methyl-2-oxopentanoate + Enzyme N6-(lipoyl)lysine => [Dihydrolipoyllysine-residue (2-methylpropanoyl)transferase] S-(3-methylbutanoyl)dihydrolipoyllysine. 4-Methyl-2-oxopentanoate + Thiamin diphosphate <=> 3-Methyl-1-hydroxybutyl-ThPP + CO2 (R07601, EC 1.2.4.4). Catalysed by 2-oxoisovalerate dehydrogenase E1 component subunit alpha: BckdhA (126922247); 2-oxoisovalerate dehydrogenase E1 component subunit beta: BckdhB (126914710). Then: 3-Methyl-1-hydroxybutyl-ThPP + Enzyme N6-(lipoyl)lysine <=> [Dihydrolipoyllysine-residue (2-methylpropanoyl)transferase] S-(3-methylbutanoyl)dihydrolipoyllysine + Thiamin diphosphate (R07602, EC 1.2.4.4). Catalysed by 2-oxoisovalerate dehydrogenase E1 component subunit alpha: BckdhA; 2-oxoisovalerate dehydrogenase E1 component subunit beta: BckdhB.
3. [Dihydrolipoyllysine-residue (2-methylpropanoyl)transferase] S-(3-methylbutanoyl)dihydrolipoyllysine <=> 3-Methylbutanoyl-CoA + Enzyme N6-(dihydrolipoyl)lysine. 3-Methylbutanoyl-CoA + Enzyme N6-(dihydrolipoyl)lysine <=> CoA + [Dihydrolipoyllysine-residue (2-methylpropanoyl)transferase] S-(3-methylbutanoyl)dihydrolipoyllysine (R04097, EC 2.3.1.168). Catalysed by 2-oxoisovalerate dehydrogenase E2 component (dihydrolipoyl transacylase): Dbct (126917258).
4. Enzyme N6-(dihydrolipoyl)lysine <=> Enzyme N6-(lipoyl)lysine. Reaction R07618 (126921133), as in step 6 of module M00009.
5. From the product of step 3: 3-Methylbutanoyl-CoA <=> 3-Methylcrotonyl-CoA. 3-Methylbutanoyl-CoA + FAD <=> 3-Methylcrotonyl-CoA + FADH2 (R04095, EC 1.3.8.4, 1.3.8.7). Catalysed by acyl-CoA dehydrogenase: Mcad; isovaleryl-CoA dehydrogenase: 126923574.
6. 3-Methylcrotonyl-CoA <=> 3-Methylglutaconyl-CoA. ATP + 3-Methylcrotonyl-CoA + HCO3- <=> ADP + Orthophosphate + 3-Methylglutaconyl-CoA (R04138, EC 6.4.1.4). Catalysed by 3-methylcrotonyl-CoA carboxylase alpha subunit: Mccc1 (126928790); 3-methylcrotonyl-CoA carboxylase beta subunit: Mccc2 (126923187).
7. 3-Methylglutaconyl-CoA <=> (S)-3-Hydroxy-3-methylglutaryl-CoA. (S)-3-Hydroxy-3-methylglutaryl-CoA <=> 3-Methylglutaconyl-CoA + H2O (R02085, EC 4.2.1.18). Catalysed by methylglutaconyl-CoA hydratase: 126917934.
8. (S)-3-Hydroxy-3-methylglutaryl-CoA <=> Acetoacetate. (S)-3-Hydroxy-3-methylglutaryl-CoA <=> Acetyl-CoA + Acetoacetate (R01360, EC 4.1.3.4). Catalysed by hydroxymethylglutaryl-CoA lyase: Hmgcl (126924097).

## Gluconeogenesis, oxaloacetate => fructose-6P (module M00003, complete in this genome)
1. Oxaloacetate <=> Phosphoenolpyruvate. GTP + Oxaloacetate <=> GDP + Phosphoenolpyruvate + CO2 (R00431, EC 4.1.1.32). Catalysed by phosphoenolpyruvate carboxykinase (GTP): 126916481. Alternatively: ITP + Oxaloacetate <=> IDP + Phosphoenolpyruvate + CO2 (R00726, EC 4.1.1.32). Catalysed by phosphoenolpyruvate carboxykinase (GTP): 126916481.
2. Phosphoenolpyruvate <=> 2-Phospho-D-glycerate. Reaction R00658 (126920692, Eno), as in step 9 of module M00001.
3. 2-Phospho-D-glycerate <=> 3-Phospho-D-glycerate. Reaction R01518 (Pglym78), as in step 8 of module M00001.
4. 3-Phospho-D-glycerate <=> 3-Phospho-D-glyceroyl phosphate. Reaction R01512 (Pgk), as in step 7 of module M00001.
5. 3-Phospho-D-glyceroyl phosphate <=> D-Glyceraldehyde 3-phosphate. Reaction R01061 (126923186, 126923191), as in step 6 of module M00001.
6. D-Glyceraldehyde 3-phosphate <=> Glycerone phosphate. Reaction R01015 (Tpi), as in step 5 of module M00001.
7. Glycerone phosphate + D-Glyceraldehyde 3-phosphate <=> D-Fructose 1,6-bisphosphate. Reaction R01068 (Ald1, 126915389), as in step 4 of module M00001.
8. D-Fructose 1,6-bisphosphate <=> D-Fructose 6-phosphate. D-Fructose 1,6-bisphosphate + H2O <=> D-Fructose 6-phosphate + Orthophosphate (R00762, EC 3.1.3.11). Catalysed by fructose-1,6-bisphosphatase I: fbp (126926000).

## Glucuronate pathway (uronate pathway) (module M00014, complete in this genome)
1. UDP-glucose <=> UDP-glucuronate. UDP-glucose + H2O + 2 NAD+ <=> UDP-glucuronate + 2 NADH + 2 H+ (R00286, EC 1.1.1.22). Catalysed by UDPglucose 6-dehydrogenase: sgl (126915229).
2. UDP-glucuronate <=> beta-D-Glucuronoside. UDP-glucuronate + ROH <=> UDP + beta-D-Glucuronoside (R01383, EC 2.4.1.17). Catalysed by glucuronosyltransferase: 126914046, 126914154, 126917896, 126917897, 126917898, 126919240, 126919372.
3. beta-D-Glucuronoside <=> D-Glucuronate. H2O + beta-D-Glucuronoside <=> D-Glucuronate + Alcohol (R01478, EC 3.2.1.31). Catalysed by beta-glucuronidase: 126920299.
4. D-Glucuronate <=> L-Gulonate. L-Gulonate + NADP+ <=> D-Glucuronate + NADPH + H+ (R01481, EC 1.1.1.2). Catalysed by alcohol dehydrogenase (NADP+): 126922262, 126923601.
5. L-Gulonate <=> 3-Dehydro-L-gulonate. L-Gulonate + NAD+ <=> 3-Dehydro-L-gulonate + NADH + H+ (R02640, EC 1.1.1.45). Catalysed by L-gulonate 3-dehydrogenase: Had1 (126921377).
6. 3-Dehydro-L-gulonate <=> L-Xylulose. 3-Dehydro-L-gulonate <=> L-Xylulose + CO2 (R01905, EC 4.1.1.34). Catalysed by dehydro-L-gulonate decarboxylase: 126921762.
7. L-Xylulose <=> Xylitol. Xylitol + NADP+ <=> L-Xylulose + NADPH + H+ (R01904, EC 1.1.1.10). Catalysed by L-xylulose reductase: 126924042.
8. Xylitol <=> D-Xylulose. Xylitol + NAD+ <=> D-Xylulose + NADH + H+ (R01896, EC 1.1.1.14). Catalysed by L-iditol 2-dehydrogenase: 126915122.
9. D-Xylulose <=> D-Xylulose 5-phosphate. ATP + D-Xylulose <=> ADP + D-Xylulose 5-phosphate (R01639, EC 2.7.1.17). Catalysed by xylulokinase: 126914047.

## Adenine ribonucleotide degradation, AMP => Urate (module M00958, complete in this genome)
1. AMP <=> IMP. AMP + H2O <=> IMP + Ammonia (R00181, EC 3.5.4.6). Catalysed by AMP deaminase: AMPdeam (126926219).
2. IMP <=> Inosine. IMP + H2O <=> Inosine + Orthophosphate (R01126, EC 3.1.3.5). Catalysed by 5'-nucleotidase: Nt5b (126924081); 5'-nucleotidase: 126923391.
3. From the substrate of step 1: AMP <=> Adenosine. AMP + H2O <=> Adenosine + Orthophosphate (R00183, EC 3.1.3.5). Catalysed by 5'-nucleotidase: Nt5b; 5'-nucleotidase: 126923391.
4. Adenosine <=> Inosine. Adenosine + H2O <=> Inosine + Ammonia (R01560, EC 3.5.4.4). Catalysed by adenosine deaminase CECR1: 126922480.
5. Inosine <=> Hypoxanthine. Inosine + Orthophosphate <=> Hypoxanthine + alpha-D-Ribose 1-phosphate (R01863, EC 2.4.2.1). Catalysed by purine-nucleoside phosphorylase: 126913919.
6. Hypoxanthine <=> Xanthine. Hypoxanthine + NAD+ + H2O <=> Xanthine + NADH + H+ (R01768, EC 1.17.1.4). Catalysed by xanthine dehydrogenase/oxidase: ry (126920443), 126925728. Alternatively: Hypoxanthine + Oxygen + H2O <=> Xanthine + Hydrogen peroxide (R01769, EC 1.17.3.2). Catalysed by xanthine dehydrogenase/oxidase: ry, 126925728.
7. Xanthine <=> Urate. Xanthine + NAD+ + H2O <=> Urate + NADH + H+ (R02103, EC 1.17.1.4). Catalysed by xanthine dehydrogenase/oxidase: ry, 126925728. Alternatively: Xanthine + H2O + Oxygen <=> Urate + Hydrogen peroxide (R02107, EC 1.17.3.2). Catalysed by xanthine dehydrogenase/oxidase: ry, 126925728.

## Deoxyribonucleotide biosynthesis, ADP/GDP/CDP/UDP => dATP/dGTP/dCTP/dUTP (module M00053, complete in this genome)
1. ADP <=> dADP. dADP + Thioredoxin disulfide + H2O <=> Thioredoxin + ADP (R02017, EC 1.17.4.1). Catalysed by ribonucleoside-diphosphate reductase subunit M1: RnrL (126915737); ribonucleoside-diphosphate reductase subunit M2: RnrS (126923825).
2. dADP <=> dATP. ATP + dADP <=> ADP + dATP (R01137, EC 2.7.4.6). Catalysed by nucleoside-diphosphate kinase: 126916239, awd (126922690), nmdyn-D7 (126926588).
3. New starting compound: GDP <=> dGDP. dGDP + Thioredoxin disulfide + H2O <=> GDP + Thioredoxin (R02019, EC 1.17.4.1). Catalysed by ribonucleoside-diphosphate reductase subunit M1: RnrL; ribonucleoside-diphosphate reductase subunit M2: RnrS.
4. dGDP <=> dGTP. ATP + dGDP <=> ADP + dGTP (R01857, EC 2.7.4.6). Catalysed by nucleoside-diphosphate kinase: 126916239, awd, nmdyn-D7.
5. New starting compound: CDP <=> dCDP. dCDP + Thioredoxin disulfide + H2O <=> Thioredoxin + CDP (R02024, EC 1.17.4.1). Catalysed by ribonucleoside-diphosphate reductase subunit M1: RnrL; ribonucleoside-diphosphate reductase subunit M2: RnrS.
6. dCDP <=> dCTP. ATP + dCDP <=> ADP + dCTP (R02326, EC 2.7.4.6). Catalysed by nucleoside-diphosphate kinase: 126916239, awd, nmdyn-D7.
7. New starting compound: UDP <=> dUDP. dUDP + Thioredoxin disulfide + H2O <=> Thioredoxin + UDP (R02018, EC 1.17.4.1). Catalysed by ribonucleoside-diphosphate reductase subunit M1: RnrL; ribonucleoside-diphosphate reductase subunit M2: RnrS.
8. dUDP <=> dUTP. ATP + dUDP <=> ADP + dUTP (R02331, EC 2.7.4.6). Catalysed by nucleoside-diphosphate kinase: 126916239, awd, nmdyn-D7.

## beta-Oxidation, peroxisome, VLCFA (module M00861, complete in this genome)
1. (6Z,9Z,12Z,15Z,18Z,21Z)-Tetracosahexaenoyl-CoA => (2E,6Z,9Z,12Z,15Z,18Z,21Z)-Tetracosaheptaenoyl-CoA. (6Z,9Z,12Z,15Z,18Z,21Z)-Tetracosahexaenoyl-CoA + Oxygen <=> (2E,6Z,9Z,12Z,15Z,18Z,21Z)-Tetracosaheptaenoyl-CoA + Hydrogen peroxide (R07934, EC 1.3.3.6). Catalysed by acyl-CoA oxidase: 126920149, 126923801, 126923802, 126923803, 126924496.
2. (2E,6Z,9Z,12Z,15Z,18Z,21Z)-Tetracosaheptaenoyl-CoA => (3R,6Z,9Z,12Z,15Z,18Z,21Z)-3-Hydroxytetracosahexaenoyl-CoA. (3R,6Z,9Z,12Z,15Z,18Z,21Z)-3-Hydroxytetracosahexaenoyl-CoA <=> (2E,6Z,9Z,12Z,15Z,18Z,21Z)-Tetracosaheptaenoyl-CoA + H2O (R07935, EC 4.2.1.119). Catalysed by (3R)-3-hydroxyacyl-CoA dehydrogenase / 3a,7a,12a-trihydroxy-5b-cholest-24-enoyl-CoA hydratase / enoyl-CoA hydratase 2: Mfe2 (126920772).
3. (3R,6Z,9Z,12Z,15Z,18Z,21Z)-3-Hydroxytetracosahexaenoyl-CoA => (6Z,9Z,12Z,15Z,18Z,21Z)-3-Oxotetracosahexaenoyl-CoA. (3R,6Z,9Z,12Z,15Z,18Z,21Z)-3-Hydroxytetracosahexaenoyl-CoA + NAD+ <=> (6Z,9Z,12Z,15Z,18Z,21Z)-3-Oxotetracosahexaenoyl-CoA + NADH + H+ (R07936, EC 1.1.1.-). Catalysed by (3R)-3-hydroxyacyl-CoA dehydrogenase / 3a,7a,12a-trihydroxy-5b-cholest-24-enoyl-CoA hydratase / enoyl-CoA hydratase 2: Mfe2.
4. (6Z,9Z,12Z,15Z,18Z,21Z)-3-Oxotetracosahexaenoyl-CoA => (4Z,7Z,10Z,13Z,16Z,19Z)-Docosahexaenoyl-CoA. (4Z,7Z,10Z,13Z,16Z,19Z)-Docosahexaenoyl-CoA + Acetyl-CoA <=> CoA + (6Z,9Z,12Z,15Z,18Z,21Z)-3-Oxotetracosahexaenoyl-CoA (R07937, EC 2.3.1.176). Catalysed by sterol carrier protein 2: ScpX (126921777).
5. New starting compound: (6Z,9Z,12Z,15Z,18Z)-Tetracosapentaenoyl-CoA => (2E,6Z,9Z,12Z,15Z,18Z)-Tetracosahexaenoyl-CoA. (6Z,9Z,12Z,15Z,18Z)-Tetracosapentaenoyl-CoA + Oxygen <=> (2E,6Z,9Z,12Z,15Z,18Z)-Tetracosahexaenoyl-CoA + Hydrogen peroxide (R07950, EC 1.3.3.6). Catalysed by acyl-CoA oxidase: 126920149, 126923801, 126923802, 126923803, 126924496.
6. (2E,6Z,9Z,12Z,15Z,18Z)-Tetracosahexaenoyl-CoA => (3R,6Z,9Z,12Z,15Z,18Z)-3-Hydroxytetracosapentaenoyl-CoA. (3R,6Z,9Z,12Z,15Z,18Z)-3-Hydroxytetracosapentaenoyl-CoA <=> (2E,6Z,9Z,12Z,15Z,18Z)-Tetracosahexaenoyl-CoA + H2O (R07951, EC 4.2.1.119). Catalysed by (3R)-3-hydroxyacyl-CoA dehydrogenase / 3a,7a,12a-trihydroxy-5b-cholest-24-enoyl-CoA hydratase / enoyl-CoA hydratase 2: Mfe2.
7. (3R,6Z,9Z,12Z,15Z,18Z)-3-Hydroxytetracosapentaenoyl-CoA => (6Z,9Z,12Z,15Z,18Z)-3-Oxotetracosapentaenoyl-CoA. (3R,6Z,9Z,12Z,15Z,18Z)-3-Hydroxytetracosapentaenoyl-CoA + NAD+ <=> (6Z,9Z,12Z,15Z,18Z)-3-Oxotetracosapentaenoyl-CoA + NADH + H+ (R07952, EC 1.1.1.-). Catalysed by (3R)-3-hydroxyacyl-CoA dehydrogenase / 3a,7a,12a-trihydroxy-5b-cholest-24-enoyl-CoA hydratase / enoyl-CoA hydratase 2: Mfe2.
8. (6Z,9Z,12Z,15Z,18Z)-3-Oxotetracosapentaenoyl-CoA => (4Z,7Z,10Z,13Z,16Z)-Docosapentaenoyl-CoA. (4Z,7Z,10Z,13Z,16Z)-Docosapentaenoyl-CoA + Acetyl-CoA <=> CoA + (6Z,9Z,12Z,15Z,18Z)-3-Oxotetracosapentaenoyl-CoA (R07953, EC 2.3.1.176). Catalysed by sterol carrier protein 2: ScpX.

## Malonate semialdehyde pathway, propanoyl-CoA => acetyl-CoA (module M00013, complete in this genome)
1. Propanoyl-CoA <=> Propenoyl-CoA. Electron-transferring flavoprotein + Propanoyl-CoA <=> Reduced electron-transferring flavoprotein + Propenoyl-CoA (R04432, EC 1.3.8.1). Catalysed by butyryl-CoA dehydrogenase: Arc42. Alternatively: Propanoyl-CoA + Oxygen <=> Propenoyl-CoA + Hydrogen peroxide (R12356, EC 1.3.3.6). Catalysed by acyl-CoA oxidase: 126920149, 126923801, 126923802, 126923803, 126924496.
2. Propenoyl-CoA <=> 3-Hydroxypropionyl-CoA. 3-Hydroxypropionyl-CoA <=> Propenoyl-CoA + H2O (R03045, EC 4.2.1.17). Catalysed by enoyl-CoA hydratase: Echs1; enoyl-CoA hydratase / long-chain 3-hydroxyacyl-CoA dehydrogenase: Mtpalpha.
3. 3-Hydroxypropionyl-CoA <=> 3-Hydroxypropanoate. 3-Hydroxypropanoate + CoA <=> 3-Hydroxypropionyl-CoA + H2O (R03158, EC 3.1.2.4). Catalysed by 3-hydroxyisobutyryl-CoA hydrolase: Hibch (126924024).
4. 3-Hydroxypropanoate <=> 3-Oxopropanoate. 3-Hydroxypropanoate + NAD+ <=> 3-Oxopropanoate + NADH + H+ (R01608, EC 1.1.1.59). Catalysed by 3-hydroxyisobutyrate/3-hydroxypropionate dehydrogenase: 126919437.
5. 3-Oxopropanoate <=> Acetyl-CoA. 3-Oxopropanoate + CoA + NAD+ <=> Acetyl-CoA + CO2 + NADH + H+ (R00705, EC 1.2.1.18, 1.2.1.27). Catalysed by malonate-semialdehyde dehydrogenase (acetylating) / methylmalonate-semialdehyde dehydrogenase: 126922821. Alternatively: 3-Oxopropanoate + CoA + NADP+ <=> Acetyl-CoA + CO2 + NADPH + H+ (R00706, EC 1.2.1.18). Catalysed by malonate-semialdehyde dehydrogenase (acetylating) / methylmalonate-semialdehyde dehydrogenase: 126922821.

## C5 isoprenoid biosynthesis, mevalonate pathway (module M00095, complete in this genome)
1. Acetyl-CoA <=> Acetoacetyl-CoA. Reaction R00238 (Acat2, Acat1, yip2, Mtpbeta), as in step 28 of module M00087.
2. Acetoacetyl-CoA + Acetyl-CoA <=> (S)-3-Hydroxy-3-methylglutaryl-CoA. (S)-3-Hydroxy-3-methylglutaryl-CoA + CoA <=> Acetyl-CoA + H2O + Acetoacetyl-CoA (R01978, EC 2.3.3.10). Catalysed by hydroxymethylglutaryl-CoA synthase: Hmgs (126922242).
3. (S)-3-Hydroxy-3-methylglutaryl-CoA <=> (R)-Mevalonate. (R)-Mevalonate + CoA + 2 NADP+ <=> (S)-3-Hydroxy-3-methylglutaryl-CoA + 2 NADPH + 2 H+ (R02082, EC 1.1.1.34). Catalysed by hydroxymethylglutaryl-CoA reductase (NADPH): Hmgcr (126919098).
4. (R)-Mevalonate <=> (R)-5-Phosphomevalonate. ATP + (R)-Mevalonate <=> ADP + (R)-5-Phosphomevalonate (R02245, EC 2.7.1.36). Catalysed by mevalonate kinase: 126917264.
5. (R)-5-Phosphomevalonate <=> (R)-5-Diphosphomevalonate. ATP + (R)-5-Phosphomevalonate <=> ADP + (R)-5-Diphosphomevalonate (R03245, EC 2.7.4.2). Catalysed by phosphomevalonate kinase: Pmvk (126925165).
6. (R)-5-Diphosphomevalonate <=> Isopentenyl diphosphate. ATP + (R)-5-Diphosphomevalonate <=> ADP + Orthophosphate + Isopentenyl diphosphate + CO2 (R01121, EC 4.1.1.33). Catalysed by diphosphomevalonate decarboxylase: Mvd (126920763).
7. Isopentenyl diphosphate <=> Dimethylallyl diphosphate (R01123, EC 5.3.3.2). Catalysed by isopentenyl-diphosphate Delta-isomerase: Idi (126926155).

## Pyrimidine degradation, uracil => beta-alanine, thymine => 3-aminoisobutanoate (module M00046, complete in this genome)
1. Uracil <=> 5,6-Dihydrouracil. 5,6-Dihydrouracil + NADP+ <=> Uracil + NADPH + H+ (R00978, EC 1.3.1.2). Catalysed by dihydropyrimidine dehydrogenase (NADP+): su(r) (126928671).
2. 5,6-Dihydrouracil <=> 3-Ureidopropionate. 5,6-Dihydrouracil + H2O <=> 3-Ureidopropionate (R02269, EC 3.5.2.2). Catalysed by dihydropyrimidinase: CRMP (126918198).
3. 3-Ureidopropionate <=> beta-Alanine. 3-Ureidopropionate + H2O <=> beta-Alanine + CO2 + Ammonia (R00905, EC 3.5.1.6). Catalysed by beta-ureidopropionase: pyd3 (126925318).
4. New starting compound: Thymine <=> (R)-5,6-Dihydrothymine. (R)-5,6-Dihydrothymine + NADP+ <=> Thymine + NADPH + H+ (R01415, EC 1.3.1.2). Catalysed by dihydropyrimidine dehydrogenase (NADP+): su(r).
5. (R)-5,6-Dihydrothymine <=> (R)-3-Ureidoisobutyrate. (R)-5,6-Dihydrothymine + H2O <=> (R)-3-Ureidoisobutyrate (R03055, EC 3.5.2.2). Catalysed by dihydropyrimidinase: CRMP.
6. (R)-3-Ureidoisobutyrate <=> (R)-3-Amino-2-methylpropanoate. (R)-3-Ureidoisobutyrate + H2O <=> (R)-3-Amino-2-methylpropanoate + CO2 + Ammonia (R04666, EC 3.5.1.6). Catalysed by beta-ureidopropionase: pyd3.

## Tetrahydrobiopterin biosynthesis, GTP => BH4 (module M00842, complete in this genome)
1. GTP <=> Formamidopyrimidine nucleoside triphosphate. GTP + H2O <=> Formamidopyrimidine nucleoside triphosphate (R00428, EC 3.5.4.16). Catalysed by GTP cyclohydrolase IA: Pu (126918595).
2. Formamidopyrimidine nucleoside triphosphate <=> 2,5-Diaminopyrimidine nucleoside triphosphate. Formamidopyrimidine nucleoside triphosphate + H2O <=> 2,5-Diaminopyrimidine nucleoside triphosphate + Formate (R05046, EC 3.5.4.16). Catalysed by GTP cyclohydrolase IA: Pu.
3. 2,5-Diaminopyrimidine nucleoside triphosphate <=> 2,5-Diamino-6-(5'-triphosphoryl-3',4'-trihydroxy-2'-oxopentyl)-amino-4-oxopyrimidine (R05048, EC 3.5.4.16). Catalysed by GTP cyclohydrolase IA: Pu.
4. 2,5-Diamino-6-(5'-triphosphoryl-3',4'-trihydroxy-2'-oxopentyl)-amino-4-oxopyrimidine <=> 7,8-Dihydroneopterin 3'-triphosphate. 7,8-Dihydroneopterin 3'-triphosphate + H2O <=> 2,5-Diamino-6-(5'-triphosphoryl-3',4'-trihydroxy-2'-oxopentyl)-amino-4-oxopyrimidine (R04639, EC 3.5.4.16). Catalysed by GTP cyclohydrolase IA: Pu.
5. 7,8-Dihydroneopterin 3'-triphosphate <=> 6-Pyruvoyltetrahydropterin. 7,8-Dihydroneopterin 3'-triphosphate <=> 6-Pyruvoyltetrahydropterin + Triphosphate (R04286, EC 4.2.3.12). Catalysed by 6-pyruvoyltetrahydropterin/6-carboxytetrahydropterin synthase: purple (126919143).
6. 6-Pyruvoyltetrahydropterin <=> Tetrahydrobiopterin. Tetrahydrobiopterin + 2 NADP+ <=> 6-Pyruvoyltetrahydropterin + 2 NADPH + 2 H+ (R08208, EC 1.1.1.153). Catalysed by sepiapterin reductase: Sptr (126921349).

## Guanine ribonucleotide biosynthesis, IMP => GDP,GTP (module M00050, complete in this genome)
1. IMP <=> Xanthosine 5'-phosphate. IMP + NAD+ + H2O <=> Xanthosine 5'-phosphate + NADH + H+ (R01130, EC 1.1.1.205). Catalysed by IMP dehydrogenase: 126919239, ras (126921858).
2. Xanthosine 5'-phosphate <=> GMP. ATP + Xanthosine 5'-phosphate + Ammonia <=> AMP + Diphosphate + GMP (R01230, EC 6.3.5.2). Catalysed by GMP synthase (glutamine-hydrolysing): bur (126922696). Alternatively: ATP + Xanthosine 5'-phosphate + L-Glutamine + H2O <=> AMP + Diphosphate + GMP + L-Glutamate (R01231, EC 6.3.5.2). Catalysed by GMP synthase (glutamine-hydrolysing): bur.
3. GMP <=> GDP. ATP + GMP <=> ADP + GDP (R00332, EC 2.7.4.8). Catalysed by guanylate kinase: 126921881.
4. GDP <=> GTP. ATP + GDP <=> ADP + GTP (R00330, EC 2.7.4.6). Catalysed by nucleoside-diphosphate kinase: 126916239, awd, nmdyn-D7.

## Pyrimidine ribonucleotide biosynthesis, UMP => UDP/UTP,CDP/CTP (module M00052, complete in this genome)
1. UMP <=> UDP. ATP + UMP <=> ADP + UDP (R00158, EC 2.7.4.14). Catalysed by UMP-CMP kinase: Dak1 (126915671).
2. UDP <=> UTP. ATP + UDP <=> ADP + UTP (R00156, EC 2.7.4.6). Catalysed by nucleoside-diphosphate kinase: 126916239, awd, nmdyn-D7.
3. UTP <=> CTP. ATP + UTP + Ammonia <=> ADP + Orthophosphate + CTP (R00571, EC 6.3.4.2). Catalysed by CTP synthase: Ctps (126925089). Alternatively: ATP + UTP + L-Glutamine + H2O <=> ADP + Orthophosphate + CTP + L-Glutamate (R00573, EC 6.3.4.2). Catalysed by CTP synthase: Ctps.
4. CTP <=> CDP. ATP + CDP <=> ADP + CTP (R00570, EC 2.7.4.6). Catalysed by nucleoside-diphosphate kinase: 126916239, awd, nmdyn-D7.

## C1-unit interconversion, eukaryotes (module M00141, complete in this genome)
1. Tetrahydrofolate <=> 5,10-Methylenetetrahydrofolate. 5,10-Methylenetetrahydrofolate + Glycine + H2O <=> Tetrahydrofolate + L-Serine (R00945, EC 2.1.2.1). Catalysed by glycine hydroxymethyltransferase: Shmt (126917462).
2. 5,10-Methylenetetrahydrofolate <=> 5,10-Methenyltetrahydrofolate. 5,10-Methylenetetrahydrofolate + NADP+ <=> 5,10-Methenyltetrahydrofolate + NADPH (R01220, EC 1.5.1.5). Catalysed by methylenetetrahydrofolate dehydrogenase (NADP+) / methenyltetrahydrofolate cyclohydrolase / formyltetrahydrofolate synthetase: pug (126921662). Alternatively: 5,10-Methylenetetrahydrofolate + NAD+ <=> 5,10-Methenyltetrahydrofolate + NADH (R01218, EC 1.5.1.15). Catalysed by methylenetetrahydrofolate dehydrogenase(NAD+) / 5,10-methenyltetrahydrofolate cyclohydrolase: Nmdmc (126918057).
3. 5,10-Methenyltetrahydrofolate <=> 10-Formyltetrahydrofolate. 5,10-Methenyltetrahydrofolate + H2O <=> 10-Formyltetrahydrofolate + H+ (R01655, EC 3.5.4.9). Catalysed by methylenetetrahydrofolate dehydrogenase (NADP+) / methenyltetrahydrofolate cyclohydrolase / formyltetrahydrofolate synthetase: pug; methylenetetrahydrofolate dehydrogenase(NAD+) / 5,10-methenyltetrahydrofolate cyclohydrolase: Nmdmc.
4. 10-Formyltetrahydrofolate <=> Tetrahydrofolate. Tetrahydrofolate + Formate + ATP <=> ADP + Orthophosphate + 10-Formyltetrahydrofolate (R00943, EC 6.3.4.3). Catalysed by methylenetetrahydrofolate dehydrogenase (NADP+) / methenyltetrahydrofolate cyclohydrolase / formyltetrahydrofolate synthetase: pug.

## Tyrosine degradation, tyrosine => homogentisate (module M00044, complete in this genome)
1. L-Tyrosine <=> 3-(4-Hydroxyphenyl)pyruvate. L-Tyrosine + 2-Oxoglutarate <=> 3-(4-Hydroxyphenyl)pyruvate + L-Glutamate (R00734, EC 2.6.1.1, 2.6.1.5). Catalysed by tyrosine aminotransferase: Tat (126921171); aspartate aminotransferase, cytoplasmic: Got1 (126923820); aspartate aminotransferase, mitochondrial: Got2 (126916371).
2. 3-(4-Hydroxyphenyl)pyruvate <=> Homogentisate. 3-(4-Hydroxyphenyl)pyruvate + Oxygen <=> Homogentisate + CO2 (R02521, EC 1.13.11.27). Catalysed by 4-hydroxyphenylpyruvate dioxygenase: Hpd (126916560).
3. Homogentisate <=> 4-Maleylacetoacetate. Homogentisate + Oxygen <=> 4-Maleylacetoacetate (R02519, EC 1.13.11.5). Catalysed by homogentisate 1,2-dioxygenase: hgo (126916839).
4. 4-Maleylacetoacetate <=> 4-Fumarylacetoacetate (R03181, EC 5.2.1.2). Catalysed by maleylacetoacetate isomerase: 126921772.
5. 4-Fumarylacetoacetate <=> Acetoacetate + Fumarate. Acetoacetate + Fumarate <=> 4-Fumarylacetoacetate + H2O (R01364, EC 3.7.1.2). Catalysed by fumarylacetoacetase: Faa (126922572).

## Coenzyme A biosynthesis, pantothenate => CoA (module M00120, complete in this genome)
1. Pantothenate <=> D-4'-Phosphopantothenate. ATP + Pantothenate <=> ADP + D-4'-Phosphopantothenate (R03018, EC 2.7.1.33). Catalysed by type II pantothenate kinase: fbl (126924377).
2. D-4'-Phosphopantothenate <=> (R)-4'-Phosphopantothenoyl-L-cysteine. ATP + D-4'-Phosphopantothenate + L-Cysteine <=> AMP + Diphosphate + (R)-4'-Phosphopantothenoyl-L-cysteine (R04230, EC 6.3.2.51). Catalysed by phosphopantothenate---cysteine ligase (ATP): Ppcs (126914070).
3. (R)-4'-Phosphopantothenoyl-L-cysteine <=> Pantetheine 4'-phosphate. (R)-4'-Phosphopantothenoyl-L-cysteine <=> Pantetheine 4'-phosphate + CO2 (R03269, EC 4.1.1.36). Catalysed by phosphopantothenoylcysteine decarboxylase: Ppcdc (126920305).
4. Pantetheine 4'-phosphate <=> Dephospho-CoA. ATP + Pantetheine 4'-phosphate <=> Diphosphate + Dephospho-CoA (R03035, EC 2.7.7.3). Catalysed by phosphopantetheine adenylyltransferase / dephospho-CoA kinase: Ppat-Dpck (126915577).
5. Dephospho-CoA <=> CoA. ATP + Dephospho-CoA <=> ADP + CoA (R00130, EC 2.7.1.24). Catalysed by phosphopantetheine adenylyltransferase / dephospho-CoA kinase: Ppat-Dpck.

## Sphingosine biosynthesis (module M00099, complete in this genome)
1. Palmitoyl-CoA <=> 3-Dehydrosphinganine. Palmitoyl-CoA + L-Serine <=> 3-Dehydrosphinganine + CoA + CO2 (R01281, EC 2.3.1.50). Catalysed by serine palmitoyltransferase: lace (126920201), Spt-I (126926523).
2. 3-Dehydrosphinganine <=> Sphinganine. Sphinganine + NADP+ <=> 3-Dehydrosphinganine + NADPH + H+ (R02978, EC 1.1.1.102). Catalysed by 3-dehydrosphinganine reductase: Kdsr (126915601).
3. Sphinganine <=> Dihydroceramide. Acyl-CoA + Sphinganine <=> CoA + Dihydroceramide (R06517, EC 2.3.1.291). Catalysed by sphingoid base N-palmitoyltransferase: schlank (126925542).
4. Dihydroceramide <=> N-Acylsphingosine. Dihydroceramide + 2 Ferrocytochrome b5 + Oxygen + 2 H+ <=> N-Acylsphingosine + 2 Ferricytochrome b5 + 2 H2O (R06519, EC 1.14.19.17). Catalysed by sphingolipid 4-desaturase/C4-monooxygenase: ifc (126926524).
5. N-Acylsphingosine <=> Sphingosine. N-Acylsphingosine + H2O <=> Fatty acid + Sphingosine (R01494, EC 3.5.1.23). Catalysed by alkaline ceramidase: bwa (126919123); neutral ceramidase: CDase (126925122).

## N-glycan precursor trimming (module M00073, complete in this genome)
1. (Glc)3 (GlcNAc)2 (Man)9 (Asn)1 <=> (Glc)2 (GlcNAc)2 (Man)9 (Asn)1. H2O + G00009 <=> beta-D-Glucose + G00171 (R05979, EC 3.2.1.106). Catalysed by mannosyl-oligosaccharide glucosidase: GCS1 (126924074).
2. (Glc)2 (GlcNAc)2 (Man)9 (Asn)1 <=> (Glc)1 (GlcNAc)2 (Man)9 (Asn)1. H2O + G00171 <=> D-Glucose + G00010 (R05980, EC 3.2.1.207). Catalysed by mannosyl-oligosaccharide alpha-1,3-glucosidase: GCS2alpha (126919300).
3. (Glc)1 (GlcNAc)2 (Man)9 (Asn)1 <=> (GlcNAc)2 (Man)9 (Asn)1. H2O + G00010 <=> D-Glucose + G00011 (R05981, EC 3.2.1.207). Catalysed by mannosyl-oligosaccharide alpha-1,3-glucosidase: GCS2alpha.
4. (GlcNAc)2 (Man)9 (Asn)1 <=> (GlcNAc)2 (Man)8 (Asn)1. H2O + G00011 <=> D-Mannose + G10694 (R06722, EC 3.2.1.209). Catalysed by endoplasmic reticulum Man9GlcNAc2 1,2-alpha-mannosidase: alpha-Man-Ib (126923414).
5. (GlcNAc)2 (Man)8 (Asn)1 <=> (GlcNAc)2 (Man)5 (Asn)1. G10694 + 3 H2O <=> G00012 + 3 D-Mannose (R12479, EC 3.2.1.113). Catalysed by mannosyl-oligosaccharide alpha-1,2-mannosidase: 126914699.
